Vitamin A metabolism in Escherichia coli 93 0056
Subsystem of AGORA2 Escherichia coli 93 0056, a genome-scale metabolic model of Escherichia coli 93 0056, version 2.01. It holds 4 reactions and 9 genes.

- NAD+ + All-trans-Retinol <=> H+ + NADH + All-trans-Retinal in the cytosol. Retinol Dehydrogenase (All-Trans) (EC 1.1.1.1, 1.1.1.105), encoded by EC930056_RS14545 or EC930056_RS22025 or EC930056_RS15965 or EC930056_RS00355 or EC930056_RS03835. Rhea 21287; KEGG R02124; MetaNetX MNXR103439.
- All-trans-Retinol <=> 11-cis-retinol in the cytosol. Retinol Isomerase (11-Cis) (EC 5.2.1.7), encoded by WP_001216325.1. MetaNetX MNXR104002.
- Palmitoyl-CoA (n-C16:0CoA) + 11-cis-retinol <=> 11-Cis-Retinyl-Palmitate + CoA in the cytosol. Long-Chain-Alcohol O-Fatty-Acyltransferase (EC 2.3.1.75, 2.3.1.76, 2.3.1.135), encoded by WP_000086716.1 or EC930056_RS10090 or WP_000582946.1. KEGG R08381.
- Acyl coenzyme A + All-trans-Retinol <=> Retinyl Ester + CoA + H+ in the cytosol. Acyl-CoA:retinol O-acyltransferase, encoded by WP_000086716.1 or EC930056_RS10090 or WP_000582946.1.

Genes: WP_000086716.1, EC930056_RS10090, WP_000582946.1, EC930056_RS14545, EC930056_RS22025, EC930056_RS15965, EC930056_RS00355, EC930056_RS03835, WP_001216325.1